One subsystem of NT5001 (franciscozorrilla/melanie_screen_GEMs), a genome-scale metabolic model of an organism or community that the file does not name: 25 reactions and 13 genes.
The model file names no subsystems; reactions are grouped by the subsystem or pathway that their identifiers have in BiGG, VMH, KEGG or MetaCyc, so a group may be only a fragment of its pathway.

1. Acetyl-CoA carboxylase, EC 6.4.1.2
   Acetyl-CoA + ATP + Bicarbonate => ADP + H+ + Malonyl-CoA + Phosphate  (cytosol)
   Genes: NZ_AP025240_1_1590 or NZ_AP025240_1_1592

2. Malonyl-CoA-ACP transacylase, EC 2.3.1.86
   Acyl carrier protein + Malonyl-CoA <=> CoA + Malonyl-[acyl-carrier protein]  (cytosol)
   Genes: NZ_AP025240_1_1149 or NZ_AP025240_1_3964 or (NZ_AP025240_1_1149 and NZ_AP025240_1_3964)

3. Fatty acid biosynthesis (n-C12:0)
   Acetoacetyl-ACP + 14 H+ + 4 Malonyl-[acyl-carrier protein] + 10 NADPH => 4 Acyl carrier protein + 4 CO2 + Dodecanoyl-ACP (n-C12:0ACP) + 5 H2O + 10 NADP+  (cytosol)
   Genes: NZ_AP025240_1_1107 or NZ_AP025240_1_1148

4. Acetyl-CoA ACP transacylase, EC 2.3.1.86
   Acyl carrier protein + Acetyl-CoA <=> Acetyl-ACP + CoA  (cytosol)
   Genes: NZ_AP025240_1_1107 or NZ_AP025240_1_1113 or NZ_AP025240_1_1115 or NZ_AP025240_1_1148 or NZ_AP025240_1_1149 or NZ_AP025240_1_504

5. Beta-ketoacyl-ACP synthase, EC 2.3.1.86
   Acetyl-ACP + H+ + Malonyl-[acyl-carrier protein] => Acyl carrier protein + Acetoacetyl-ACP + CO2  (cytosol)
   Genes: NZ_AP025240_1_1107 or NZ_AP025240_1_1113 or NZ_AP025240_1_1115 or NZ_AP025240_1_1148 or NZ_AP025240_1_504

6. Fatty acid biosynthesis (n-C14:0)
   Acetoacetyl-ACP + 17 H+ + 5 Malonyl-[acyl-carrier protein] + 12 NADPH => 5 Acyl carrier protein + 5 CO2 + 6 H2O + Myristoyl-ACP (n-C14:0ACP) + 12 NADP+  (cytosol)
   Genes: NZ_AP025240_1_1107 or NZ_AP025240_1_1148

7. Fatty acid biosynthesis (n-C14:1)
   Acetoacetyl-ACP + 16 H+ + 5 Malonyl-[acyl-carrier protein] + 11 NADPH => 5 Acyl carrier protein + 5 CO2 + 6 H2O + 11 NADP+ + Cis-tetradec-7-enoyl-[acyl-carrier protein] (n-C14:1)  (cytosol)
   Genes: NZ_AP025240_1_1107

8. Fatty acid biosynthesis (n-C16:0)
   Acetoacetyl-ACP + 20 H+ + 6 Malonyl-[acyl-carrier protein] + 14 NADPH => 6 Acyl carrier protein + 6 CO2 + 7 H2O + 14 NADP+ + Palmitoyl-ACP (n-C16:0ACP)  (cytosol)
   Genes: NZ_AP025240_1_1107 or NZ_AP025240_1_1148

9. Fatty acid biosynthesis (n-C16:1)
   Acetoacetyl-ACP + 19 H+ + 6 Malonyl-[acyl-carrier protein] + 13 NADPH => 6 Acyl carrier protein + 6 CO2 + 7 H2O + Cis-hexadec-9-enoyl-[acyl-carrier protein] (n-C16:1) + 13 NADP+  (cytosol)
   Genes: NZ_AP025240_1_1107

10. Fatty acid biosynthesis (n-C18:1)
   Acetoacetyl-ACP + 22 H+ + 7 Malonyl-[acyl-carrier protein] + 15 NADPH => 7 Acyl carrier protein + 7 CO2 + 8 H2O + 15 NADP+ + Cis-octadec-11-enoyl-[acyl-carrier protein] (n-C18:1)  (cytosol)
   Genes: NZ_AP025240_1_1107 and NZ_AP025240_1_1148

11. 3-hydroxy-myristoyl-ACP synthesis
   Dodecanoyl-ACP (n-C12:0ACP) + 2 H+ + Malonyl-[acyl-carrier protein] + NADPH => (R)-3-Hydroxytetradecanoyl-[acyl-carrier protein] + Acyl carrier protein + CO2 + NADP+  (cytosol)
   Genes: NZ_AP025240_1_1107 or NZ_AP025240_1_1148 or (NZ_AP025240_1_1148 and NZ_AP025240_1_1363) or (NZ_AP025240_1_1148 and NZ_AP025240_1_3701) or (NZ_AP025240_1_1148 and NZ_AP025240_1_438)

12. Beta-ketoacyl-ACP synthase (2), EC 2.3.1.180
   Acetyl-CoA + H+ + Malonyl-[acyl-carrier protein] => Acetoacetyl-ACP + CO2 + CoA  (cytosol)
   Genes: NZ_AP025240_1_1115 or NZ_AP025240_1_1148 or NZ_AP025240_1_504

13. Malonyl-ACP decarboxylase, EC 4.1.1.87
   H+ + Malonyl-[acyl-carrier protein] => Acetyl-ACP + CO2  (cytosol)
   Genes: NZ_AP025240_1_1107 or NZ_AP025240_1_1115 or NZ_AP025240_1_1148 or NZ_AP025240_1_504

14. Acyl-CoA dehydrogenase (butanoyl-CoA), EC 1.3.99.3
   Butanoyl-CoA + FAD <=> Crotonoyl-CoA + FADH2  (cytosol)
   Genes: NZ_AP025240_1_376

15. Acyl-CoA dehydrogenase (hexanoyl-CoA), EC 1.3.99.3
   FAD + Hexanoyl-CoA (n-C6:0CoA) <=> FADH2 + Trans-Hex-2-enoyl-CoA  (cytosol)
   Genes: NZ_AP025240_1_376

16. Acyl-CoA dehydrogenase (octanoyl-CoA), EC 1.3.99.3
   FAD + Octanoyl-CoA (n-C8:0CoA) <=> FADH2 + Trans-Oct-2-enoyl-CoA  (cytosol)
   Genes: NZ_AP025240_1_376

17. 3-hydroxyacyl-CoA dehydratase (3-hydroxyoctanoyl-CoA), EC 4.2.1.74
   (S)-3-Hydroxyoctanoyl-CoA <=> H2O + Trans-Oct-2-enoyl-CoA  (cytosol)

18. Acyl-CoA dehydrogenase (decanoyl-CoA), EC 1.3.99.3
   Decanoyl-CoA (n-C10:0CoA) + FAD <=> Trans-Dec-2-enoyl-CoA + FADH2  (cytosol)
   Genes: NZ_AP025240_1_376

19. Acyl-CoA dehydrogenase (dodecanoyl-CoA), EC 1.3.99.3
   Dodecanoyl-CoA (n-C12:0CoA) + FAD => Trans-Dodec-2-enoyl-CoA + FADH2  (cytosol)
   Genes: NZ_AP025240_1_376

20. 3-hydroxyacyl-CoA dehydratase (3-hydroxydodecanoyl-CoA), EC 4.2.1.74
   (S)-3-Hydroxydodecanoyl-CoA <=> Trans-Dodec-2-enoyl-CoA + H2O  (cytosol)

21. Acyl-CoA dehydrogenase (tetradecanoyl-CoA), EC 1.3.99.3
   FAD + Tetradecanoyl-CoA (n-C14:0CoA) <=> FADH2 + Trans-Tetradec-2-enoyl-CoA  (cytosol)
   Genes: NZ_AP025240_1_376

22. Acyl-CoA dehydrogenase (hexadecanoyl-CoA), EC 1.3.99.3
   FAD + Palmitoyl-CoA (n-C16:0CoA) <=> FADH2 + Trans-Hexadec-2-enoyl-CoA  (cytosol)
   Genes: NZ_AP025240_1_376

23. 3-cis-2-trans-enoyl-CoA isomerase, EC 5.3.3.8
   Hexadecenoyl-CoA (n-C16:1CoA) <=> Trans-Hexadec-2-enoyl-CoA  (cytosol)

24. Acyl-CoA dehydrogenase (octadecanoyl-CoA)
   FAD + Stearoyl-CoA (n-C18:0CoA) <=> FADH2 + Trans-Octadec-2-enoyl-CoA  (cytosol)
   Genes: NZ_AP025240_1_376

25. 3-cis-2-trans-enoyl-CoA isomerase, EC 5.3.3.8
   Octadecenoyl-CoA (n-C18:1CoA) <=> Trans-Octadec-2-enoyl-CoA  (cytosol)

Genes: NZ_AP025240_1_1590, NZ_AP025240_1_1592, NZ_AP025240_1_376, NZ_AP025240_1_1107, NZ_AP025240_1_1113, NZ_AP025240_1_1115, NZ_AP025240_1_1148, NZ_AP025240_1_1149, NZ_AP025240_1_504, NZ_AP025240_1_1363, NZ_AP025240_1_3701, NZ_AP025240_1_438, NZ_AP025240_1_3964

Subsystem: Membrane Lipid Metabolism